One subsystem of AGORA2 Enterococcus faecium E0120, a genome-scale metabolic model of Enterococcus faecium E0120, version 2.01: 24 reactions and 24 genes.

reaction | equation | compartment | EC | gene rule | PMID
Deoxyribokinase | ATP + 2-deoxy-D-ribose → 2-deoxy-D-ribose 5-phosphate(2-) + ADP + H+ | cytosol | 2.7.1.15 | OGA_RS15115 | -
2-Deoxy-D-ribose-5-phosphate acetaldehyde-lyase | 2-deoxy-D-ribose 5-phosphate(2-) ⇌ Acetaldehyde + Glyceraldehyde 3-phosphate | cytosol | 4.1.2.4 | OGA_RS13390 | -
2-dehydro-3-deoxy-D-gluconate-6-phosphate | 2-Dehydro-3-deoxy-D-gluconate 6-phosphate ⇌ Glyceraldehyde 3-phosphate + Pyruvate | cytosol | 4.1.2.14 | 1138881.3.1624_1.peg | -
Transaldolase | Glyceraldehyde 3-phosphate + Sedoheptulose 7-phosphate ⇌ D-Erythrose 4-phosphate + D-Fructose 6-phosphate | cytosol | 2.2.1.2 | 1138881.3.595_41.peg or 1138881.3.596_41.peg | -
Sedoheptulose 1,7-bisphosphate D-glyceraldehyde-3-phosphate-lyase | Sedoheptulose 1,7-bisphosphate ⇌ Dihydroxyacetone phosphate + D-Erythrose 4-phosphate | cytosol | 4.1.2.13 | OGA_RS14705 or OGA_RS17015 | -
Transketolase | D-Erythrose 4-phosphate + D-xylulose 5-phosphate(2-) ⇌ D-Fructose 6-phosphate + Glyceraldehyde 3-phosphate | cytosol | 2.2.1.1 | 1138881.3.381_42.peg | -
Transketolase | alpha-D-Ribose 5-phosphate + D-xylulose 5-phosphate(2-) ⇌ Glyceraldehyde 3-phosphate + Sedoheptulose 7-phosphate | cytosol | 2.2.1.1 | 1138881.3.381_42.peg | -
ATPSedoheptulose 7-phosphate 1-phosphotransferase | ATP + Sedoheptulose 7-phosphate → ADP + H+ + Sedoheptulose 1,7-bisphosphate | cytosol | 2.7.1.11 | OGA_RS18020 | -
2-Deoxy-D-Ribose 1-Phosphate 1, 5-Phosphomutase Ec:5.4.2.7 | 2-Deoxy-D-ribose 1-phosphate ⇌ 2-deoxy-D-ribose 5-phosphate(2-) | cytosol | 5.4.2.7 | OGA_RS13420 | -
beta-D-Glucose-6-phosphateNADP+ 1-oxoreductase | beta-D-glucose 6-phosphate + NADP+ ⇌ 6-phospho-D-glucono-1,5-lactone + H+ + NADPH | cytosol | 1.1.1.49 | 1138881.3.2278_46.peg | -
6-Phosphogluconolactonase | 6-phospho-D-glucono-1,5-lactone + H2O → 6-Phospho-D-gluconate + H+ | cytosol | 3.1.1.31 | 1138881.3.2022_32.peg | -
Phosphogluconate Dehydrogenase | 6-Phospho-D-gluconate + NADP+ → CO2 + NADPH + D-ribulose 5-phosphate(2-) | cytosol | 1.1.1.351, 1.1.1.44 | 1138881.3.2400_18.peg or 1138881.3.580_18.peg or 1138881.3.581_18.peg | -
Ribulose 5-Phosphate 3-Epimerase | D-ribulose 5-phosphate(2-) ⇌ D-xylulose 5-phosphate(2-) | cytosol | 5.1.3.1 | OGA_RS18680 | -
D-Xylulose 5-phosphate D-glyceraldehyde-3-phosphate-lyase | phosphate + D-xylulose 5-phosphate(2-) → Acetyl phosphate + Glyceraldehyde 3-phosphate + H2O | cytosol | 4.1.2.22 | OGA_RS10105 | -
Ribose-5-Phosphate Isomerase | alpha-D-Ribose 5-phosphate ⇌ D-ribulose 5-phosphate(2-) | cytosol | 5.3.1.6 | 1138881.3.1445_39.peg | -
glucose 6-phosphate dehydrogenase | D-Glucose 6-phosphate + NADP+ → 6-phospho-D-glucono-1,5-lactone + H+ + NADPH | cytosol | - | 1138881.3.2278_46.peg | -
gluconokinase | ATP + D-gluconate → 6-Phospho-D-gluconate + ADP + H+ | cytosol | 2.7.1.12 | OGA_RS18255 | -
beta-D-Glucose:NAD+ 1-oxoreductase | beta D-glucose + NAD+ ⇌ Gluconolactone + H+ + NADH | cytosol | 1.1.1.47 | 1138881.3.554_16.peg or 1138881.3.791_16.peg | -
beta-D-Glucose:NADP+ 1-oxoreductase | beta D-glucose + NADP+ ⇌ Gluconolactone + H+ + NADPH | cytosol | 1.1.1.47 | 1138881.3.554_16.peg or 1138881.3.791_16.peg | -
Phosphopentomutase | alpha-D-Ribose 1-phosphate ⇌ alpha-D-Ribose 5-phosphate | cytosol | 5.4.2.-, 5.4.2.2, 5.4.2.7 | OGA_RS13420 | -
Phosphoribosylpyrophosphate Synthetase | ATP + alpha-D-Ribose 5-phosphate ⇌ AMP + H+ + 5-Phospho-alpha-D-ribose 1-diphosphate | cytosol | 2.7.6.1 | OGA_RS18600 or OGA_RS12530 | -
Ribokinase | ATP + D-ribose → ADP + H+ + alpha-D-Ribose 5-phosphate | cytosol | 2.7.1.15 | OGA_RS15115 | -
D-Ribulokinase | ATP + D-ribulose → ADP + H+ + D-ribulose 5-phosphate(2-) | cytosol | 2.7.1.47 | OGA_RS16185 | -
L-ribulokinase (L-ribulose) | ATP + L-Ribulose → ADP + H+ + L-Ribulose 5-phosphate | cytosol | 2.7.1.16 | OGA_RS16185 | -

Genes: OGA_RS15115, OGA_RS13390, 1138881.3.1624_1.peg, OGA_RS14705, OGA_RS17015, 1138881.3.2278_46.peg, 1138881.3.2400_18.peg, 1138881.3.580_18.peg, 1138881.3.581_18.peg, OGA_RS18255, 1138881.3.554_16.peg, 1138881.3.791_16.peg, OGA_RS18020, 1138881.3.2022_32.peg, OGA_RS13420, OGA_RS18600, OGA_RS12530, OGA_RS16185, OGA_RS18680, 1138881.3.1445_39.peg, 1138881.3.595_41.peg, 1138881.3.596_41.peg, 1138881.3.381_42.peg, OGA_RS10105

Subsystem: Pentose phosphate pathway